phospholipid biosynthesis (CL(18:1(9Z)/16:1(9Z)/18:1(9Z)/19:0cycv8c)) (PW001623)

Organism: Escherichia coli K-12 MG1655
Source: ECMDB

Proteins:
1-acyl-sn-glycerol-3-phosphate acyltransferase (plsC, b3018, P26647); Acyl carrier protein (acpP, b1094, P0A6A8); CDP-diacylglycerol--glycerol-3-phosphate 3-phosphatidyltransferase (pgsA, b1912, P0ABF8); CDP-diacylglycerol--serine O-phosphatidyltransferase (pssA, b2585, P23830); Cardiolipin synthase C (clsC, b1046, P75919); Glycerol-3-phosphate acyltransferase (plsB, b4041, P0A7A7); Glycerol-3-phosphate dehydrogenase [NAD(P)+] (gpsA, b3608, P0A6S7); Phosphatidate cytidylyltransferase (cdsA, b0175, P0ABG1); Phosphatidylglycerophosphatase A (pgpA, b0418, P18200); Phosphatidylglycerophosphatase B (pgpB, b1278, P0A924); Phosphatidylserine decarboxylase proenzyme (psd, b4160, P0A8K1)

Metabolites:
CDP-DG(19:1(9Z)/18:1(9Z)); CL(18:1(9Z)/16:1(9Z)/18:1(9Z)/19:0cycv8c); Carbon dioxide; Coenzyme A; Cytidine monophosphate; Cytidine triphosphate; DG(19:1(9Z)/18:1(9Z)/0:0); Dihydroxyacetone phosphate; Ethanolamine; Glycerol 3-phosphate; Hydrogen ion; L-Serine; LPA(18:1(9Z)/0:0); NADP; NADPH; Octadecenoyl-CoA (N-C18:1CoA); PE(18:1(9Z)/19:iso); PG(18:1(9Z)/16:1(9Z)); PGP(18:1(9Z)/16:1(9Z)); PGP(18:1(9Z)/18:1(9Z)); PS(18:1(9Z)/19:iso); PS(19:iso/18:1(9Z)); Phosphate; Pyrophosphate; Stearoyl-CoA; Water

Reactions of these enzymes among the pathway's metabolites:
1. Dihydroxyacetone phosphate + Hydrogen Ion + NADPH => NADP + Glycerol 3-phosphate; enzyme: Glycerol-3-phosphate dehydrogenase [NAD(P)+] (gpsA)
2. DG(19:1(9Z)/18:1(9Z)/0:0) + Hydrogen Ion + Cytidine triphosphate => Pyrophosphate + CDP-DG(19:1(9Z)/18:1(9Z)); enzyme: Phosphatidate cytidylyltransferase (cdsA)
3. CDP-DG(19:1(9Z)/18:1(9Z)) + Glycerol 3-phosphate => Hydrogen Ion + Cytidine monophosphate + PGP(18:1(9Z)/18:1(9Z)); enzyme: CDP-diacylglycerol--glycerol-3-phosphate 3-phosphatidyltransferase (pgsA)
4. 2 PGP(18:1(9Z)/16:1(9Z)) + Water => 2 PG(18:1(9Z)/16:1(9Z)) + Phosphate; enzyme: Phosphatidylglycerophosphatase A (pgpA), Phosphatidylglycerophosphatase B (pgpB)